Starch and sucrose metabolism in Pediococcus claussenii ATCC BAA-344
Subsystem of KBase model GCF_000237995.1, a genome-scale metabolic model of Pediococcus claussenii ATCC BAA-344. It holds 7 reactions and 8 genes.
The model file names no subsystems; reactions are grouped by the subsystem or pathway that their identifiers have in BiGG, VMH, KEGG or MetaCyc, so a group may be only a fragment of its pathway.

reaction | equation | compartment | EC | gene rule | PMID
rxn00695_c0: ATP:alpha-D-glucose-1-phosphate adenylyltransferase | ATP + Glucose-1-phosphate <-> PPi + ADPglucose | cytosol | 2.7.7.27 | PECL_RS01245 and PECL_RS01250 | -
rxn01966_c0: alpha,alpha-Trehalose:orthophosphate beta-D-glucosyltransferase | Phosphate + TRHL <-> D-Glucose + beta-D-Glucose 1-phosphate | cytosol | 2.4.1.64 | PECL_RS08115 | -
rxn01132_c0: Maltose:phosphate 1-beta-D-glucosyltransferase | Phosphate + Maltose <-> D-Glucose + beta-D-Glucose 1-phosphate | cytosol | 2.4.1.8 | PECL_RS08115 | -
rxn00606_c0: alpha,alpha-Trehalose-6-phosphate phosphoglucohydrolase | H2O + Trehalose 6-phosphate <-> D-Glucose + D-glucose-6-phosphate | cytosol | 3.2.1.122, 3.2.1.93 | PECL_RS08015 and PECL_RS01900 and PECL_RS07765 | -
rxn05746_c0: Maltodextrin glucosidase (maltotriose) | H2O + Amylotriose <-> D-Glucose + Maltose | cytosol | 2.4.1.8, 3.2.1.20 | PECL_RS08180 | -
rxn00022_c0: maltose glucohydrolase | H2O + Maltose -> 2 D-Glucose | cytosol | 3.2.1.20 | PECL_RS08180 | -
rxn01967_c0: beta-D-Glucose 1-phosphate 1,6-phosphomutase | beta-D-Glucose 1-phosphate <-> beta-D-Glucose 6-phosphate | cytosol | 5.4.2.6 | PECL_RS08110 | -

Genes: PECL_RS08180, PECL_RS01245, PECL_RS01250, PECL_RS08115, PECL_RS08110, PECL_RS08015, PECL_RS01900, PECL_RS07765